Chloroalkane and chloroalkene degradation in Lacticaseibacillus rhamnosus ATCC 21052
Subsystem of Lactobacillus rhamnosus ATCC 21052 (Tjmoutinho/Lactobacillus), a genome-scale metabolic model of Lacticaseibacillus rhamnosus ATCC 21052. It holds 3 reactions and 3 genes.
The model file names no subsystems; reactions are grouped by the subsystem or pathway that their identifiers have in BiGG, VMH, KEGG or MetaCyc, so a group may be only a fragment of its pathway.

1. trans-3-Chloro-2-propene-1-ol:NAD+ oxidoreductase, EC 1.1.1.1
   NAD + trans-3-Chloro-2-propene-1-ol ⇌ NADH + H+ + 3-Chloroallyl aldehyde  (cytosol)
   Genes: 1002365_._5_._peg_._1847 or 1002365_._5_._peg_._2132

2. cis-3-Chloro-2-propene-1-ol:NAD+ oxidoreductase, EC 1.1.1.1
   NAD + cis-3-Chloro-2-propene-1-ol ⇌ NADH + H+ + cis-3-Chloroallyl aldehyde  (cytosol)
   Genes: 1002365_._5_._peg_._1847 or 1002365_._5_._peg_._2132

3. dichloromethane chloride-lyase (adding H2O; chloride-hydrolysing; formaldehyde-forming), EC 4.5.1.3
   H2O + Dichloromethane ⇌ Formaldehyde + 2 H+ + 2 Cl-  (cytosol)
   Genes: 1002365_._5_._peg_._2558